ATP-driven transport in an organism or community that the file does not name
Subsystem of SRR9275015.asm1 (Gibbons-Lab/2021_microbiome_course_data), a genome-scale metabolic model of an organism or community that the file does not name. It holds 12 reactions and 13 genes.
The model file names no subsystems; reactions are grouped by the subsystem or pathway that their identifiers have in BiGG, VMH, KEGG or MetaCyc, so a group may be only a fragment of its pathway.

reaction | equation | compartment | EC | gene rule | PMID
L-arginine transport via ABC system | L-Arginine [extracellular space] + ATP [cytosol] + H2O [cytosol] → ADP [cytosol] + L-Arginine [cytosol] + H+ [cytosol] + Phosphate [cytosol] | several | 3.6.3.21 | k141_41_56 or k141_51_19 or k141_62_109 or k141_62_53 or (k141_41_55 and k141_62_109) or (k141_41_55 and k141_62_108 and k141_62_109) | -
L-asparagine transport via ABC system | L-Asparagine [extracellular space] + ATP [cytosol] + H2O [cytosol] → ADP [cytosol] + L-Asparagine [cytosol] + H+ [cytosol] + Phosphate [cytosol] | several | - | k141_41_56 or k141_51_19 or k141_62_109 or k141_62_53 | -
Glycine transport via ABC system | ATP [cytosol] + Glycine [extracellular space] + H2O [cytosol] → ADP [cytosol] + Glycine [cytosol] + H+ [cytosol] + Phosphate [cytosol] | several | - | k141_41_56 or k141_51_19 or k141_62_109 or k141_62_53 | -
L-lysine transport via ABC system | ATP [cytosol] + H2O [cytosol] + L-Lysine [extracellular space] → ADP [cytosol] + H+ [cytosol] + L-Lysine [cytosol] + Phosphate [cytosol] | several | 3.6.3.21 | k141_41_56 or k141_51_19 or k141_62_109 or k141_62_50 or k141_62_53 | -
NAabc | ATP [cytosol] + H2O [cytosol] + Sodium [extracellular space] → ADP [cytosol] + H+ [cytosol] + Sodium [cytosol] + Phosphate [cytosol] | several | - | k141_52_47 or k141_74_32 | -
NO3abc | ATP [cytosol] + H2O [cytosol] + Nitrate [extracellular space] → ADP [cytosol] + H+ [cytosol] + Nitrate [cytosol] + Phosphate [cytosol] | several | - | k141_62_26 | -
PHEabc | ATP [cytosol] + H2O [cytosol] + L-Phenylalanine [extracellular space] → ADP [cytosol] + H+ [cytosol] + L-Phenylalanine [cytosol] + Phosphate [cytosol] | several | - | k141_41_56 or k141_51_19 or k141_62_109 or k141_62_53 | -
Raffinose transport via ABC system (import) | ATP [cytosol] + H2O [cytosol] + Raffinose [extracellular space] → ADP [cytosol] + H+ [cytosol] + Phosphate [cytosol] + Raffinose [cytosol] | several | - | k141_16_9 | -
L-serine transport via ABC system | ATP [cytosol] + H2O [cytosol] + L-Serine [extracellular space] → ADP [cytosol] + H+ [cytosol] + Phosphate [cytosol] + L-Serine [cytosol] | several | - | k141_41_56 or k141_51_19 or k141_62_109 or k141_62_53 | -
L-threonine transport via ABC system | ATP [cytosol] + H2O [cytosol] + L-Threonine [extracellular space] → ADP [cytosol] + H+ [cytosol] + Phosphate [cytosol] + L-Threonine [cytosol] | several | - | k141_41_56 or k141_51_19 or k141_62_109 or k141_62_53 or (k141_66_130 and k141_66_131) | -
TRPabc | ATP [cytosol] + H2O [cytosol] + L-Tryptophan [extracellular space] → ADP [cytosol] + H+ [cytosol] + Phosphate [cytosol] + L-Tryptophan [cytosol] | several | - | k141_41_56 or k141_51_19 or k141_62_109 or k141_62_53 | -
TYRabc | ATP [cytosol] + H2O [cytosol] + L-Tyrosine [extracellular space] → ADP [cytosol] + H+ [cytosol] + Phosphate [cytosol] + L-Tyrosine [cytosol] | several | - | k141_41_56 or k141_51_19 or k141_62_109 or k141_62_53 | -